Model Exported from COBRA Toolbox (hongzhonglu/yeast_GEM_multi_omics_analysis): Pentose and glucuronate interconversions
Organism: Saccharomyces cerevisiae S288C
7 reactions and 3 genes.

1. arabinose reductase (r_0205)
   H+ + L-arabinose + NADPH → L-arabinitol + NADP(+)  (cytoplasm)
   Genes: GRE3 [YHR104W]

2. L-arabinitol:NAD+ 4-oxidoreductase (L-xylulose-forming) (r_4489)
   L-arabinitol + NAD → H+ + NADH + L-xylulose  (cytoplasm)

3. Xylitol:NADP+ 4-oxidoreductase (L-xylulose-forming) (r_4490)
   H+ + NADPH + L-xylulose ⇌ NADP(+) + xylitol  (cytoplasm)

4. xylitol dehydrogenase (D-xyulose-forming) (r_1092)
   NAD + xylitol → D-xylulose + H+ + NADH  (cytoplasm)
   Genes: XYL2 [YLR070C]

5. xylulokinase (r_1094)
   ATP + D-xylulose → ADP + D-xylulose 5-phosphate + H+  (cytoplasm)
   Genes: XKS1 [YGR194C]

6. xylose reductase (r_1093)
   D-xylose + H+ + NADPH → NADP(+) + xylitol  (cytoplasm)
   Genes: GRE3 [YHR104W]

7. D-arabinitol:NAT 4-oxidoreductase (r_4492)
   NAD + D-arabinitol → D-xylulose + H+ + NADH  (cytoplasm)

Genes: GRE3, XYL2, XKS1